A KEGG organism pathway
Organism: Ensifer adhaerens Casida A (Prokaryotes > Bacteria > Alphaproteobacteria > Ensifer)
Derived from the reference map by orthology, which does not show that the pathway is active here.

[Genes]
- FA04_00170: DNA mismatch repair protein MutS [K03555]
- FA04_02200: DNA mismatch repair protein MutL [K03572]
- FA04_10750: ATP-dependent DNA helicase [K03657; EC 5.6.2.4]
- FA04_20390: ATP-dependent DNA helicase [K03657; EC 5.6.2.4]
- FA04_19195: exodeoxyribonuclease VII large subunit [K03601; EC 3.1.11.6]
- FA04_02560: exodeoxyribonuclease VII small subunit [K03602; EC 3.1.11.6]
- FA04_29920: DNA polymerase III subunit epsilon [K10857; EC 3.1.11.-]
- FA04_06630: single-stranded-DNA-specific exonuclease RecJ [K07462; EC 3.1.-.-]
- FA04_07125: single-stranded DNA-binding protein [K03111]
- FA04_05140: DNA polymerase III subunit alpha [K02337; EC 2.7.7.7]
- FA04_19430: DNA polymerase III subunit beta [K02338; EC 2.7.7.7]
- FA04_18690: DNA polymerase III subunit gamma/tau [K02343; EC 2.7.7.7]
- FA04_17675: DNA polymerase III subunit delta [K02340; EC 2.7.7.7]
- FA04_07330: DNA polymerase III subunit delta' [K02341; EC 2.7.7.7]
- FA04_03070: hypothetical protein [K02342; EC 2.7.7.7]
- FA04_17745: DNA polymerase III subunit epsilon [K02342; EC 2.7.7.7]
- FA04_26230: DNA polymerase III subunit epsilon [K02342; EC 2.7.7.7]
- FA04_04400: DNA polymerase III subunit chi [K02339; EC 2.7.7.7]
- FA04_10860: DNA ligase (NAD(+)) LigA [K01972; EC 6.5.1.2]

The pathway described above: Mismatch repair - Ensifer adhaerens Casida A
KEGG pathway eah03430
Class: Genetic Information Processing > Replication and repair
